One subsystem of Lactobacillus parabuchneri strain FAM23169 (Tjmoutinho/Lactobacillus), a genome-scale metabolic model of Lentilactobacillus parabuchneri: 9 reactions and 10 genes.
The model file names no subsystems; reactions are grouped by the subsystem or pathway that their identifiers have in BiGG, VMH, KEGG or MetaCyc, so a group may be only a fragment of its pathway.

1. sn-Glycero-3-phosphocholine glycerophosphohydrolase, EC 3.1.4.2, 3.1.4.46
   H2O + Glycerophosphocholine → H+ + Glycerol-3-phosphate + Choline  (cytosol)
   Genes: 152331_._28_._peg_._1076 or 152331_._28_._peg_._2242 or 152331_._28_._peg_._780 or 152331_._28_._peg_._790

2. sn-Glycerol-3-phosphate:NADP+ 2-oxidoreductase, EC 1.1.1.94
   NADP + Glycerol-3-phosphate ⇌ NADPH + H+ + Glycerone-phosphate  (cytosol)
   Genes: 152331_._28_._peg_._1961 or 152331_._28_._peg_._1961

3. sn-Glycerol-3-phosphate:NAD+ 2-oxidoreductase, EC 1.1.1.8, 1.1.1.94
   NAD + Glycerol-3-phosphate ⇌ NADH + H+ + Glycerone-phosphate  (cytosol)
   Genes: 152331_._28_._peg_._1961 or 152331_._28_._peg_._1961

4. Acyl-CoA:glycerone-phosphate O-acyltransferase, EC 2.3.1.42
   Glycerone-phosphate + Acyl-CoA ⇌ CoA + Acylglycerone phosphate  (cytosol)
   Genes: 152331_._28_._peg_._1583

5. sn-Glycero-3-phosphoethanolamine glycerophosphohydrolase, EC 3.1.4.2, 3.1.4.46
   H2O + Glycerophosphoethanolamine ⇌ H+ + Glycerol-3-phosphate + Aminoethanol  (cytosol)
   Genes: 152331_._28_._peg_._1076 or 152331_._28_._peg_._2242 or 152331_._28_._peg_._780 or 152331_._28_._peg_._790

6. CTP:sn-glycerol-3-phosphate cytidylyltransferase, EC 2.7.7.39
   CTP + Glycerol-3-phosphate ⇌ PPi + CDPglycerol  (cytosol)
   Genes: 152331_._28_._peg_._1713

7. ethanolamine ammonia-lyase (acetaldehyde-forming), EC 4.3.1.7
   Aminoethanol ⇌ NH3 + Acetaldehyde  (cytosol)
   Genes: 152331_._28_._peg_._384

8. ATP:choline phosphotransferase, EC 2.7.1.32
   ATP + Choline ⇌ ADP + H+ + Phosphocholine  (cytosol)
   Genes: 152331_._28_._peg_._2336

9. CTP:ethanolamine-phosphate cytidylyltransferase, EC 2.7.7.14
   CTP + Phosphoethanolamine ⇌ PPi + CDPethanolamine  (cytosol)
   Genes: 152331_._28_._peg_._2211

Subsystem: Glycerophospholipid metabolism